# Cardiolipin Biosynthesis CL(16:0/18:1(9Z)/16:0/16:0) (SMP0637058)

Organism: Rattus norvegicus
Category: Metabolite Pathway / Metabolic
Propagated by homology from SMP0206184

## Description
Cardiolipin (CL) is an important component of the inner mitochondrial membrane where it constitutes about 20% of the total lipid composition. It is essential for the optimal function of numerous enzymes that are involved in mitochondrial energy metabolism (Wikipedia). Cardiolipin biosynthesis occurs mainly in the mitochondria, but there also exists an alternative synthesis route for CDP-diacylglycerol that takes place in the endoplasmic reticulum. This second route may supplement this pathway. All membrane-localized enzymes are coloured dark green in the image. First, dihydroxyacetone phosphate (or glycerone phosphate) from glycolysis is used by the cytosolic enzyme glycerol-3-phosphate dehydrogenase [NAD(+)] to synthesize sn-glycerol 3-phosphate. Second, the mitochondrial outer membrane enzyme glycerol-3-phosphate acyltransferase esterifies an acyl-group to the sn-1 position of sn-glycerol 3-phosphate to form 1-acyl-sn-glycerol 3-phosphate (lysophosphatidic acid or LPA). Third, the enzyme 1-acyl-sn-glycerol-3-phosphate acyltransferase converts LPA into phosphatidic acid (PA or 1,2-diacyl-sn-glycerol 3-phosphate) by esterifying an acyl-group to the sn-2 position of the glycerol backbone. PA is then transferred to the inner mitochondrial membrane to continue cardiolipin synthesis. Fourth, magnesium-dependent phosphatidate cytidylyltransferase catalyzes the conversion of PA into CDP-diacylglycerol. Fifth, CDP-diacylglycerol--glycerol-3-phosphate 3-phosphatidyltransferase synthesizes phosphatidylglycerophosphate (PGP). Sixth, phosphatidylglycerophosphatase and protein-tyrosine phosphatase dephosphorylates PGP to form phosphatidylglycerol (PG). Last, cardiolipin synthase catalyzes the synthesis of cardiolipin by transferring a phosphatidyl group from a second CDP-diacylglycerol to PG. It requires a divalent metal cation cofactor.

## References
PMID 15057822, PMID 22673903, PMID 15489334, PMID 15632090